KBase model GCF_000025605.1: beta-Alanine metabolism
Organism: Thermocrinis albus DSM 14484
3 reactions and 3 genes.
The model file names no subsystems; reactions are grouped by the subsystem or pathway that their identifiers have in BiGG, VMH, KEGG or MetaCyc, so a group may be only a fragment of its pathway.

1. L-aspartate 1-carboxy-lyase (beta-alanine-forming), EC 4.1.1.11, 4.1.1.15
   L-Aspartate + H+ → CO2 + beta-Alanine  (cytosol)
   Genes: THAL_RS03460
   KEGG R00489

2. 3-aminopropanal:NAD+ oxidoreductase, EC 1.2.1.-, 1.2.1.19, 1.2.1.3
   NADH + 2 H+ + beta-Alanine ⇌ H2O + NAD + 3-Aminopropanal  (cytosol)
   Genes: THAL_RS05205
   KEGG R00904

3. (R)-Pantoate:beta-alanine ligase (AMP-forming), EC 6.3.2.1
   ATP + beta-Alanine + Pantoate → PPi + AMP + 2 H+ + PAN  (cytosol)
   Genes: THAL_RS06440
   KEGG R02473

Genes: THAL_RS03460, THAL_RS05205, THAL_RS06440